Aflatoxin biosynthesis in Chlamydia trachomatis serovar L2b (strain UCH-1/proctitis)
Subsystem of Path2Models BMID000000141995, a genome-scale metabolic model of Chlamydia trachomatis serovar L2b (strain UCH-1/proctitis). It holds 1 reaction and 4 genes.
The model assigns no subsystems; reactions are grouped by the KEGG pathway of their KEGG reaction, so a group may be only a fragment of its pathway. Arrows are two-way because the pipeline did not curate directions.

reaction | equation | compartment | EC | gene rule | PMID
Acetyl-CoA:carbon-dioxide ligase (ADP-forming) | H(+) + malonyl-CoA(5-) + ADP + phosphate <=> acetyl-CoA(4-) + ATP + bicarbonate | intracellular | 6.4.1.2 | CTLon_0374 or CTLon_0375 or CTLon_0513 or CTLon_0541 | -

Genes: CTLon_0374, CTLon_0375, CTLon_0513, CTLon_0541